# Bacterial secretion system - Pseudomonas sp. AN-1
KEGG pathway psao03070
Organism: Pseudomonas sp. AN-1 (Prokaryotes > Bacteria > other Gammaproteobacteria > Pseudomonas)
The steps and any description are KEGG's general ones. This genome's genes are matched to them by orthology.
Only part of this genome's gene assignments is listed here.
Class: Environmental Information Processing > Membrane transport

Genes
SK095_07170: GspE\/PulE family protein [K02454; EC 7.4.2.8]
SK095_17565: GspE\/PulE family protein [K02454; EC 7.4.2.8]
secA (SK095_19695): (GenBank) preprotein translocase subunit SecA [K03070; EC 7.4.2.8]
secE (SK095_16420): preprotein translocase subunit SecE [K03073]
secF (SK095_18990): preprotein translocase subunit SecF [K03074]
secG (SK095_12535): preprotein translocase subunit SecG [K03075]
secY (SK095_16585): preprotein translocase subunit SecY [K03076]
ffh (SK095_10860): (GenBank) signal recognition particle protein [K03106; EC 3.6.5.4]
ftsY (SK095_13540): fused signal recognition particle receptor [K03110]
tatA (SK095_01480): sec-independent protein translocase protein TatA [K03116]
tatA (SK095_18260): sec-independent protein translocase protein TatA [K03116]
tatA (SK095_20075): sec-independent protein translocase protein TatA [K03116]
tatB (SK095_18255): sec-independent protein translocase protein TatB [K03117]
tatC (SK095_18250): sec-independent protein translocase protein TatC [K03118]
yajC (SK095_18980): preprotein translocase subunit YajC [K03210]
yidC (SK095_14965): YidC/Oxa1 family membrane protein insertase [K03217]
SK095_17145: type I secretion system permease/ATPase [K11004]
